One subsystem of KBase model GCF_000412695.1, a genome-scale metabolic model of Metapseudomonas resinovorans NBRC 106553: 3 reactions and 4 genes.
The model file names no subsystems; reactions are grouped by the subsystem or pathway that their identifiers have in BiGG, VMH, KEGG or MetaCyc, so a group may be only a fragment of its pathway.

- Glycolate + Ubiquinone-8 ⇌ Glyoxalate + Ubiquinol-8 in the cytosol. Glycolate oxidase, encoded by PCA10_RS13840 and PCA10_RS13915 and PCA10_RS13845 and PCA10_RS13850.
- Glycolate + Menaquinone 8 → Glyoxalate + Menaquinol 8 in the cytosol. Glycolate oxidase, encoded by PCA10_RS13840 and PCA10_RS13915 and PCA10_RS13845 and PCA10_RS13850.
- Glycolate + 2-Demethylmenaquinone 8 → Glyoxalate + 2-Demethylmenaquinol 8 in the cytosol. Glycolate oxidase, encoded by PCA10_RS13840 and PCA10_RS13915 and PCA10_RS13845 and PCA10_RS13850.

Genes: PCA10_RS13840, PCA10_RS13915, PCA10_RS13845, PCA10_RS13850

Subsystem: Alternate Carbon Metabolism